AGORA2 Rhizobium leguminosarum bv viciae WSM1481: Valine, leucine, and isoleucine metabolism
Organism: Rhizobium leguminosarum bv viciae WSM1481
44 reactions and 30 genes.

- (R)-2,3-Dihydroxy-3-methylpentanoate + Nicotinamide adenine dinucleotide phosphate <-> (R)-3-Hydroxy-3-methyl-2-oxopentanoate + proton + Nicotinamide adenine dinucleotide phosphate - reduced in the cytosol. (R)-2,3-Dihydroxy-3-methylpentanoate:NADP+ oxidoreductase (EC 1.1.1.86), encoded by RLEG19_RS0105440.
- (S)-2-Aceto-2-hydroxybutanoate <-> (R)-3-Hydroxy-3-methyl-2-oxopentanoate in the cytosol. (S)-2-Aceto-2-hydroxybutanoate isomerase (EC 1.1.1.86, 5.4.99.3), encoded by RLEG19_RS0105440.
- (S)-3-Hydroxyisobutyryl-CoA + Water -> 3-hydroxy-2-methylpropanoate + Coenzyme A + proton in the cytosol. 3-hydroxyisobutyryl-CoA hydrolase (EC 3.1.2.4), no gene assigned.
- 3-hydroxy-2-methylpropanoate + Nicotinamide adenine dinucleotide -> 2-methyl-3-oxopropanoate + proton + Nicotinamide adenine dinucleotide - reduced in the cytosol. 3 hydroxyisobutyrate dehydrogenase (EC 1.1.1.31), encoded by (RLEG19_RS0136075 or RLEG19_RS0132355) or (RLEG19_RS0136165 or RLEG19_RS0116990).
- 2-methyl-3-oxopropanoate + Coenzyme A + Nicotinamide adenine dinucleotide -> Carbon dioxide + Nicotinamide adenine dinucleotide - reduced + Propanoyl-CoA in the cytosol. methylmalonate-semialdehyde dehydrogenase (EC 1.2.1.27), encoded by RLEG19_RS0117980.
- 3-hydroxy-2-methylpropanoate + Nicotinamide adenine dinucleotide -> proton + (S)-Methylmalonate semialdehyde + Nicotinamide adenine dinucleotide - reduced in the cytosol. 3-hydroxyisobutyrate dehydrogenase (EC 1.1.1.31), no gene assigned.
- Coenzyme A + (S)-Methylmalonate semialdehyde + Nicotinamide adenine dinucleotide -> Carbon dioxide + Nicotinamide adenine dinucleotide - reduced + Propanoyl-CoA in the cytosol. (S)-Methylmalonate semialdehyde:NAD+ oxidoreductase (CoA-propanoylating) (EC 1.2.1.27), no gene assigned.
- (R)-2,3-Dihydroxy-3-methylbutanoate -> 3-methyl-2-oxobutanoate + Water in the cytosol. dihydroxy-acid dehydratase (2,3-dihydroxy-3-methylbutanoate) (EC 4.2.1.9), encoded by RLEG19_RS0123765 or RLEG19_RS0112170.
- 3-methyl-2-oxobutanoate + proton + Thiamine diphosphate -> 2-Methyl-1-hydroxypropyl-TPP + Carbon dioxide in the cytosol. Branched-chain alpha-keto acid dehydrogenase, E1 component, beta subunit (EC 1.2.4.4), encoded by RLEG19_RS0135305 and RLEG19_RS0135300.
- 2-Methyl-1-hydroxypropyl-TPP + lipoamide <-> S-(2-Methylpropanoyl)-dihydrolipoamide + Thiamine diphosphate in the cytosol. LPAMMPT (EC 1.2.4.4), encoded by RLEG19_RS0135300 and RLEG19_RS0135305.
- dihydrolipoamide + isobutyryl-CoA(4-) <-> S-(2-Methylpropanoyl)-dihydrolipoamide + Coenzyme A in the cytosol. 2-methylpropanoyl-coa[c]:enzyme N6-(dihydrolipoyl)lysine (EC 2.3.1.168), encoded by RLEG19_RS0135295.
- 3-methyl-2-oxopentanoate + proton + Thiamine diphosphate -> 2-Methyl-1-hydroxybutyl-TPP + Carbon dioxide in the cytosol. 3 methyl 2 oxopentanoate decarboxylase (EC 1.2.4.4), encoded by RLEG19_RS0135300 and RLEG19_RS0135305.
- 2-Methyl-1-hydroxybutyl-TPP + lipoamide <-> S-(2-Methylbutanoyl)-dihydrolipoamide + Thiamine diphosphate in the cytosol. LPAMMBT2 (EC 1.2.4.4), encoded by RLEG19_RS0135305 and RLEG19_RS0135300.
- 2-methylbutanoyl-CoA(4-) + dihydrolipoamide <-> S-(2-Methylbutanoyl)-dihydrolipoamide + Coenzyme A in the cytosol. (S)-2-methylbutanoyl-CoA:enzyme N6-(dihydrolipoyl)lysine S-(2-methylbutanoyl)transferase (EC 2.3.1.168), encoded by RLEG19_RS0135295.
- dihydrolipoamide + Isovaleryl-CoA <-> S-(2-Methylbutanoyl)-dihydrolipoamide + Coenzyme A in the cytosol. 3-methylbutanoyl-CoA:enzyme N6-(dihydrolipoyl)lysine (EC 2.3.1.168), encoded by RLEG19_RS0135295.
- 4-methyl-2-oxopentanoate + proton + Thiamine diphosphate -> 3-Methyl-1-hydroxybutyl-TPP + Carbon dioxide in the cytosol. 4-methyl-2-oxopentanoate decarboxylase (EC 1.2.4.4), encoded by RLEG19_RS0135300 and RLEG19_RS0135305.
- 3-Methyl-1-hydroxybutyl-TPP + lipoamide <-> S-(3-Methylbutanoyl)-dihydrolipoamide + Thiamine diphosphate in the cytosol. LPAMMBT (EC 1.2.4.4), encoded by RLEG19_RS0135300 and RLEG19_RS0135305.
- 2-Oxobutanoate + Hydroxy ethyl Thiamin diphosphate <-> (S)-2-Aceto-2-hydroxybutanoate + Thiamine diphosphate in the cytosol. (S)-2-Aceto-2-hydroxybutanoate pyruvate-lyase (carboxylating) (EC 2.2.1.6), encoded by RLEG19_RS0105665 and (RLEG19_RS0105670 or RLEG19_RS0101355).
- proton + Pyruvate + Thiamine diphosphate -> Carbon dioxide + Hydroxy ethyl Thiamin diphosphate in the cytosol. pyruvatethiamin diphosphate acetaldehydetransferase (EC 2.2.1.6), encoded by (RLEG19_RS0105665 and (RLEG19_RS0105670 or RLEG19_RS0101355)) or (RLEG19_RS0100280 and RLEG19_RS0100285).
- (S)-2-Acetolactate + Thiamine diphosphate <-> Hydroxy ethyl Thiamin diphosphate + Pyruvate in the cytosol. 2-Acetolactate pyruvate-lyase (carboxylating) (EC 2.2.1.6), encoded by RLEG19_RS0105665 and (RLEG19_RS0105670 or RLEG19_RS0101355).
- S-Acetyldihydrolipoamide + Thiamine diphosphate -> Hydroxy ethyl Thiamin diphosphate + lipoamide in the cytosol. Lipoamide synthase (EC 1.2.4.1), encoded by RLEG19_RS0100280 and RLEG19_RS0100285.
- 3-Carboxy-3-hydroxy-4-methylpentanoate + Coenzyme A + proton <-> 3-methyl-2-oxobutanoate + Acetyl-CoA + Water in the cytosol. 3-methyl-2-oxobutanoate synthase (EC 2.3.3.13, 4.1.3.12), encoded by RLEG19_RS0107195.
- 3-methyl-2-oxobutanoate + Coenzyme A + Nicotinamide adenine dinucleotide -> Carbon dioxide + isobutyryl-CoA(4-) + Nicotinamide adenine dinucleotide - reduced in the cytosol. 2-oxoisovalerate dehydrogenase (acylating; 3-methyl-2-oxobutanoate) (EC 1.2.1.25), no gene assigned.
- 2 isobutyryl-CoA(4-) + O2 -> 2 2-Methylprop-2-enoyl-CoA + 2 Water in the cytosol. acyl-CoA dehydrogenase (Isobutiryl-CoA) (EC 1.3.8.1), encoded by RLEG19_RS0135310 or RLEG19_RS0136160 or RLEG19_RS0135340.
- 2-Oxoglutarate + L-valine <-> 3-methyl-2-oxobutanoate + L-glutamate in the cytosol. Valine Transaminase (EC 2.6.1.42, 2.6.1.6), encoded by RLEG19_RS0105405 or RLEG19_RS0121120.
- 2-Oxoglutarate + L-isoleucine <-> 3-methyl-2-oxopentanoate + L-glutamate in the cytosol. Isoleucine Transaminase (EC 2.6.1.42), encoded by RLEG19_RS0105405 or RLEG19_RS0121120.
- 3-methyl-2-oxopentanoate + Coenzyme A + Nicotinamide adenine dinucleotide -> 2-methylbutanoyl-CoA(4-) + Carbon dioxide + Nicotinamide adenine dinucleotide - reduced in the cytosol. 2-oxoisovalerate dehydrogenase (acylating; 3-methyl-2-oxopentanoate) (EC 1.2.1.25), no gene assigned.
- 2-methylbutanoyl-CoA(4-) + Flavin adenine dinucleotide oxidized <-> 2-methylcrotonoyl-CoA(4-) + Flavin adenine dinucleotide reduced in the cytosol. (S)-2-methylbutanoyl-coa[c]:acceptor 2,3-oxidoreductase (EC 1.3.8.1, 1.3.8.7, 1.3.99.12), no gene assigned.
- 2 2-methylbutanoyl-CoA(4-) + O2 -> 2 2-methylcrotonoyl-CoA(4-) + 2 Water in the cytosol. (S)-2-methylbutanoyl-CoA:oxygen 2,3-oxidoreductase (EC 1.3.8.1), encoded by RLEG19_RS0136160 or RLEG19_RS0135340 or RLEG19_RS0135310.
- 2-Oxoglutarate + L-leucine <-> 4-methyl-2-oxopentanoate + L-glutamate in the cytosol. Leucine Transaminase (EC 2.6.1.42, 2.6.1.6, 2.6.1.67), encoded by RLEG19_RS0105405 or RLEG19_RS0121120.
- 4-methyl-2-oxopentanoate + Coenzyme A + Nicotinamide adenine dinucleotide <-> Carbon dioxide + Isovaleryl-CoA + Nicotinamide adenine dinucleotide - reduced in the cytosol. 2-oxoisovalerate dehydrogenase (acylating; 4-methyl-2-oxopentaoate) (EC 1.2.1.25), no gene assigned.
- Flavin adenine dinucleotide oxidized + Isovaleryl-CoA <-> 3-methylbut-2-enoyl-CoA(4-) + Flavin adenine dinucleotide reduced in the cytosol. 3-Methylbutanoyl-CoA:(acceptor) 2,3-oxidoreductase (EC 1.3.8.4), encoded by RLEG19_RS0135340.
- 3-methylbut-2-enoyl-CoA(4-) + ATP + Bicarbonate <-> trans-3-methylglutaconyl-CoA(5-) + ADP + proton + hydrogenphosphate in the cytosol. Methylcrotonyl-CoA carboxylase (EC 6.4.1.4), encoded by RLEG19_RS0135350 or (unknown gene and RLEG19_RS0135345).
- Hydroxymethylglutaryl-CoA <-> trans-3-methylglutaconyl-CoA(5-) + Water in the cytosol. (S)-3-Hydroxy-3-methylglutaryl-CoA hydro-lyase (EC 4.2.1.18), no gene assigned.
- (R)-2,3-Dihydroxy-3-methylpentanoate -> 3-methyl-2-oxopentanoate + Water in the cytosol. Dihydroxy-acid dehydratase (2,3-dihydroxy-3-methylpentanoate) (EC 4.2.1.9), encoded by RLEG19_RS0123765 or RLEG19_RS0112170.
- 3-Carboxy-2-hydroxy-4-methylpentanoate + Nicotinamide adenine dinucleotide <-> 3-Carboxy-4-methyl-2-oxopentanoate + proton + Nicotinamide adenine dinucleotide - reduced in the cytosol. 3-isopropylmalate dehydrogenase (EC 1.1.1.85), encoded by RLEG19_RS0113620.
- 3-Carboxy-2-hydroxy-4-methylpentanoate <-> 2-Isopropylmaleate + Water in the cytosol. 3-isopropylmalate dehydratase (EC 4.2.1.33), encoded by RLEG19_RS0113610 or RLEG19_RS0112845 or (RLEG19_RS0113610 and RLEG19_RS0112845).
- 2-Isopropylmaleate + Water <-> 3-Carboxy-3-hydroxy-4-methylpentanoate in the cytosol. 2-isopropylmalate hydratase (EC 4.2.1.33), encoded by RLEG19_RS0113610 or RLEG19_RS0112845 or (RLEG19_RS0113610 and RLEG19_RS0112845).
- (R)-2,3-Dihydroxy-3-methylbutanoate + Nicotinamide adenine dinucleotide phosphate <-> (S)-2-Acetolactate + proton + Nicotinamide adenine dinucleotide phosphate - reduced in the cytosol. ketol-acid reductoisomerase (2,3-dihydroxy-3-methylbutanoate) (EC 1.1.1.86), encoded by RLEG19_RS0105440.
- (S)-2-Acetolactate <-> 2-Oxo-3-hydroxyisovalerate in the cytosol. (S)-2-Acetolactate isomerase (EC 5.4.99.3, 1.1.1.86), encoded by RLEG19_RS0105440.
- (R)-2,3-Dihydroxy-3-methylbutanoate + Nicotinamide adenine dinucleotide phosphate <-> 2-Oxo-3-hydroxyisovalerate + proton + Nicotinamide adenine dinucleotide phosphate - reduced in the cytosol. ketol-acid reductoisomerase (2,3-dihydroxy-3-methylbutanoate) (EC 1.1.1.86), encoded by RLEG19_RS0105440.
- 2-methylacetoacetyl-CoA(4-) + Coenzyme A -> Acetyl-CoA + Propanoyl-CoA in the cytosol. 2-Methylacetyl-CoA thiolase (EC 2.3.1.16), encoded by RLEG19_RS0135315 or RLEG19_RS0129695 or RLEG19_RS0116980.
- Coenzyme A + 3-oxopropanoate + Nicotinamide adenine dinucleotide -> Acetyl-CoA + Carbon dioxide + Nicotinamide adenine dinucleotide - reduced in the cytosol. methylmalonate-semialdehyde dehydrogenase (malonic semialdehyde) (EC 1.2.1.27), encoded by RLEG19_RS0117980.
- Acetoacetate + Succinyl-CoA -> Acetoacetyl-CoA + Succinate in the cytosol. 3-oxoacid CoA-transferase (Succinyl-CoA: acetoacetate) (EC 2.8.3.5), no gene assigned.

Genes: RLEG19_RS0105440, RLEG19_RS0135295, RLEG19_RS0135305, RLEG19_RS0135300, RLEG19_RS0107195, RLEG19_RS0105665, RLEG19_RS0105670, RLEG19_RS0101355, RLEG19_RS0100280, RLEG19_RS0100285, RLEG19_RS0136160, RLEG19_RS0135340, RLEG19_RS0135310, RLEG19_RS0123765, RLEG19_RS0112170, RLEG19_RS0136075, RLEG19_RS0132355, RLEG19_RS0136165, RLEG19_RS0116990, RLEG19_RS0105405, RLEG19_RS0121120, RLEG19_RS0113620, RLEG19_RS0113610, RLEG19_RS0112845, RLEG19_RS0135315, RLEG19_RS0129695, RLEG19_RS0116980, RLEG19_RS0135350, RLEG19_RS0135345, RLEG19_RS0117980